acrylate degradation II in an organism or community that the file does not name
Subsystem of output (mishakula-group/BioEMMA_article), a genome-scale metabolic model of an organism or community that the file does not name. It holds 5 reactions and 7 genes.

- ATP + CoA + Propionate -> PPi + H+ + AMP + Propionyl-CoA in the cytosol. Propanoate:CoA ligase (AMP-forming) (EC 6.2.1.17), encoded by GJPNBCKF_01759 or GJPNBCKF_03354.
- ATP + Propionate -> PPi + Propionyladenylate in the cytosol. ATP:propanoate adenylyltransferase (EC 6.2.1.17), encoded by GJPNBCKF_01759 or GJPNBCKF_03354.
- CoA + Propionyladenylate -> H+ + AMP + Propionyl-CoA in the cytosol. Propionyladenylate:CoA propionyltransferase (EC 6.2.1.17), encoded by GJPNBCKF_01759 or GJPNBCKF_03354.
- 3-Hydroxypropanoyl-CoA <-> H2O + Acrylyl-CoA in the cytosol. 3-Hydroxypropionyl-CoA hydro-lyase (EC 4.2.1.17), encoded by (GJPNBCKF_01067 or GJPNBCKF_03124) and (GJPNBCKF_03970 or GJPNBCKF_03971).
- NADPH + Acrylyl-CoA -> NADP + Propionyl-CoA in the cytosol. propanoyl-CoA:NADP+ 2-oxidoreductase (EC 1.3.1.84), encoded by GJPNBCKF_03463.